Miscellaneous in Bacillus cereus FRI 35
Subsystem of AGORA2 Bacillus cereus FRI 35, a genome-scale metabolic model of Bacillus cereus FRI 35, version 2.01. It holds 20 reactions and 50 genes.

reaction | equation | compartment | EC | gene rule | PMID
AAMNAOR: alpha-amino acid:NADP+ oxidoreductase (deaminating) | alpha-Amino acid + H2O + NADP+ <-> 2-Oxocarboxylate + NADPH + Ammonium | cytosol | - | WP_000171362.1 or BCK_RS15010 | -
LAAOR: L-amino-aicd:NAD+ oxidoreductase (deaminating) | H2O + L-2-Amino acid + NAD+ <-> 2-Oxocarboxylate + NADH + Ammonium | cytosol | - | WP_000171362.1 or BCK_RS15010 | -
OACL: 2-Oxo-acid carboxy-lyase | 2-Oxocarboxylate + H+ <-> Aldehyde + CO2 | cytosol | - | BCK_RS23145 | -
POHNADOR: primary_alcohol:NAD+ oxidoreductase | Primary alcohol + NAD+ <-> Aldehyde + H+ + NADH | cytosol | - | BCK_RS13975 or WP_000645245.1 or WP_000644519.1 or BCK_RS24105 or WP_001158505.1 or WP_000546066.1 or WP_000437341.1 or BCK_RS22185 | -
PYRAT: D-Amino acid:pyruvate aminotransferase | D-Amino acid + H+ + Pyruvate <-> 2-Oxocarboxylate + D-alanine | cytosol | - | WP_049112924.1 or WP_000648394.1 | -
AAPAT: ADP:alpha-D-aldose-1-phosphate adenylyltransferase | ADP + beta-L-Aldose 1-phosphate <-> ADP-aldose + phosphate | cytosol | - | WP_000107512.1 | -
AMDH: Amide hydrolase | Amide + H2O <-> R total + Ammonium | cytosol | - | (BCK_RS23960 or WP_001001563.1 or WP_000436704.1 or BCK_RS05870) or (BCK_RS17080 or WP_000337582.1) or (WP_000768710.1 or WP_001009748.1 or WP_000844672.1 or BCK_RS19320 or BCK_RS21715 or BCK_RS20240) | -
CSDPGS: cyclic 2,3-diphosphoglycerate synthase | 2,3-bisphosphonato-D-glycerate(5-) + ATP + H+ <-> ADP + Cyclic 2,3-bisphospho-D-glycerate + phosphate | cytosol | - | WP_000488396.1 or BCK_RS07835 | -
DORNTPOR: 2-Deoxyribonucleoside triphosphate:oxydized-thioredoxin 2-oxidoreductase | 2-Deoxyribonucleoside triphosphate + H2O + Oxidized thioredoxin <-> Ribonucleoside triphosphate + Reduced thioredoxin | cytosol | - | WP_000939605.1 | -
GLYALDPP: D-Glyceraldehyde 3-phosphate phosphatase | L-arginine + Glyceraldehyde 3-phosphate <-> H+ + L-N2-(2-Carboxyethyl)arginine + phosphate | cytosol | - | WP_000413260.1 or BCK_RS09215 or BCK_RS09455 or WP_000411263.1 | -
H2CO3D: Carboxylic Acid Dissociation | CO2 + H2O <-> H+ + Bicarbonate | cytosol | 4.2.1.1 | BCK_RS19870 or WP_000838163.1 or BCK_RS11805 | -
HMR_9492: Peptidylproline Cis-Trans-Isomerase | Peptidylproline-(Omega=0) <-> Peptidylproline-(Omega=180) | cytosol | 5.2.1.8 | WP_000727491.1 or WP_000710071.1 or WP_001214227.1 | -
HMR_9520: S-Adenosyl-L-Methionine:tRNA Guanine N7-Methyltransferase; | tRNA-Containing-N7-Methylguanine + S-Adenosyl-L-homocysteine + H+ <-> tRNA-Guanine + S-Adenosyl-L-methionine | cytosol | 2.1.1.33 | WP_000729107.1 | -
OHNADOR: alcohol:NAD+ oxidoreductase | 2-Hydroxymethylnaphthalene + NAD+ <-> 2-Naphthaldehyde + H+ + NADH | cytosol | - | BCK_RS24105 or WP_000645245.1 or BCK_RS13975 or WP_000644519.1 or WP_000437341.1 or WP_000546066.1 or BCK_RS22185 or WP_001158505.1 | -
OHOR: alcohol:NAD+ oxidoreductase | 1-Hydroxymethylnaphthalene + NAD+ <-> 1-Naphthaldehyde + H+ + NADH | cytosol | - | BCK_RS24105 or WP_000644519.1 or WP_000645245.1 or BCK_RS13975 or BCK_RS22185 or WP_000437341.1 or WP_000546066.1 or WP_001158505.1 | -
PPH: [Acetyl-CoA carboxylase] phosphate phosphohydrolase | [Acetyl-CoA carboxylase] phosphate + H2O <-> [Acetyl-CoA carboxylase] + H+ + phosphate | cytosol | - | WP_000531482.1 or WP_000832382.1 | -
PRDX: Peroxidase (Multiple Substrates) | Hydrogen peroxide + methanol -> formaldehyde + 2 H2O | cytosol | 1.11.1.21, 1.11.1.6, 1.11.1.7 | BCK_RS02595 or BCK_RS20370 or WP_000273182.1 or WP_001069174.1 or BCK_RS03955 | -
SOHOR: Secondary_alcohol:NAD+ oxidoreductase | Secondary alcohol + NAD+ <-> H+ + Ketone + NADH | cytosol | - | BCK_RS24105 or WP_000644519.1 or WP_000645245.1 or BCK_RS13975 or BCK_RS22185 or WP_000437341.1 or WP_000546066.1 or WP_001158505.1 | -
r0610: CTP:D-Tagatose 6-Phosphate 1-Phosphotransferase | D-tagatofuranose 6-phosphate(2-) + CTP <-> D-tagatofuranose 1,6-bisphosphate(4-) + CDP + H+ | cytosol | - | BCK_RS08285 or WP_000148224.1 or BCK_RS08280 | -
r0611: ITP:D-Tagatose 6-Phosphate 1-Phosphotransferase | D-tagatofuranose 6-phosphate(2-) + ITP(3-) <-> D-tagatofuranose 1,6-bisphosphate(4-) + H+ + IDP(3-) | cytosol | - | BCK_RS08280 or WP_000148224.1 or BCK_RS08285 | -